Methane metabolism in an organism or community that the file does not name
Subsystem of 2015_04_09_model (marichards/methanococcus), a genome-scale metabolic model of an organism or community that the file does not name. It holds 20 reactions and 32 genes.
The model file names no subsystems; reactions are grouped by the subsystem or pathway that their identifiers have in BiGG, VMH, KEGG or MetaCyc, so a group may be only a fragment of its pathway.

1. (2R)-O-phospho-3-sulfolactate sulfo-lyase (rxn07307_c0), EC 4.4.1.19
   Sulfite + Phosphoenolpyruvate -> 2R-Phosphosulfolactate  (cytosol)
   Genes: mmp0273

2. (R)-2-phospho-3-sulfolactate phosphohydrolase (rxn04036_c0), EC 3.1.3.71
   H2O + 2R-Phosphosulfolactate -> H + Phosphate + (2R)-3-sulfolactate  (cytosol)
   Genes: mmp0161

3. D-Fructose-1,6-bisphosphate D-glyceraldehyde-3-phosphate-lyase (rxn00786_c0), EC 4.1.2.13
   D-fructose-1_6-bisphosphate <-> Glycerone-phosphate + Glyceraldehyde3-phosphate  (cytosol)
   Genes: mmp0293

4. D-Fructose-1,6-bisphosphate 1-phosphohydrolase (rxn00549_c0), EC 3.1.3.11
   H2O + D-fructose-1_6-bisphosphate <-> H + Phosphate + D-fructose-6-phosphate  (cytosol)
   Genes: mmp0317

5. sulfopyruvate carboxy-lyase (rxn04026_c0), EC 4.1.1.79
   H + 3-sulfopyruvate -> CO2 + sulfoacetaldehyde  (cytosol)
   Genes: mmp0411 and mmp1689

6. (R)-(homo)2citrate dehydratase (rxn10595_c0), EC 4.2.1.114
   (R)-(homo)2citrate <-> H2O + cis-(homo)2aconitate  (cytosol)
   Genes: mmp1480 and mmp0381

7. cis-(homo)2aconitate hydrolase (rxn10468_c0), EC 4.2.1.114
   H2O + cis-(homo)2aconitate <-> (-)threo-iso(homo)2citrate  (cytosol)
   Genes: mmp1480 and mmp0381

8. (R)-(homo)3citrate dehydratase (rxn10596_c0), EC 4.2.1.114
   (R)-(homo)3citrate <-> H2O + cis-(homo)3aconitate  (cytosol)
   Genes: mmp1480 and mmp0381

9. cis-(homo)3aconitate hydrolase (rxn10469_c0), EC 4.2.1.114
   H2O + cis-(homo)3aconitate <-> (-)threo-iso(homo)3citrate  (cytosol)
   Genes: mmp1480 and mmp0381

10. rxn11855 (rxn11855_c0)
   H + 2-Oxosuberate <-> CO2 + 7-oxoheptanoic_acid  (cytosol)

11. 7-mercaptoheptanoylthreonine synthase (rxn10425_c0)
   L-Threonine + ATP + 7-mercaptoheptanoic_acid <-> H + Phosphate + ADP + 7-mercaptoheptanoylthreonine  (cytosol)

12. Coenzyme B synthase (rxn10475_c0), EC 2.7.1.-
   ATP + 7-mercaptoheptanoylthreonine <-> ADP + HTP  (cytosol)

13. 2-(Methylthio)ethanesulfonate:N-(7-thioheptanoyl)-3-O- (rxn03127_c0), EC 2.8.4.1
   Methyl_CoM + HTP <-> CoM-S-S-CoB + EX_Methane  (cytosol)
   Genes: mmp1555 and mmp1559 and mmp1558

14. 5-Methyl-5,6,7,8-tetrahydromethanopterin:2-mercaptoethanesulfonate (rxn03020_c0), EC 2.1.1.86
   5-Methyl-H4MPT [cytosol] + CoM [cytosol] + 2 Na [cytosol] <-> Methyl_CoM [cytosol] + H4MPT [cytosol] + 2 Na [extracellular space]
   Genes: mmp1560 and mmp1561 and mmp1562 and mmp1563 and mmp1564 and mmp1565 and mmp1566 and mmp1567

15. Formylmethanofuran:5,6,7,8-tetrahydromethanopterin (rxn02431_c0), EC 2.3.1.101
   Methanofuran + 5-Formyl-H4MPT <-> H + H4MPT + Formylmethanofuran  (cytosol)
   Genes: mmp1609

16. Hydrogen:(acceptor) oxidoreductase (rxn06299_c0), EC 1.12.98.1
   H2 + Coenzyme_F420 <-> Reduced_coenzyme_F420  (cytosol)
   Genes: (mmp1382 and mmp1383 and mmp1384 and mmp1385) or (mmp0817 and mmp0818 and mmp0819 and mmp0820)

17. 5,10-Methylenetetrahydromethanopterin:coenzyme-F420 oxidoreductase (rxn03085_c0), EC 1.5.99.11
   Reduced_coenzyme_F420 + 5_10-Methylenetetrahydromethanopterin <-> 5-Methyl-H4MPT + Coenzyme_F420  (cytosol)
   Genes: mmp0058

18. 5,10-Methylenetetrahydromethanopterin:coenzyme-F420 oxidoreductase (rxn03079_c0), EC 1.5.99.9
   H + Coenzyme_F420 + 5_10-Methylenetetrahydromethanopterin <-> Reduced_coenzyme_F420 + 5_10-Methenyltetrahydromethanopterin  (cytosol)
   Genes: mmp0372

19. 5,10-Methenyltetrahydromethanopterin 10-hydrolase (decyclizing) (rxn02480_c0), EC 3.5.4.27
   H2O + 5_10-Methenyltetrahydromethanopterin <-> H + 5-Formyl-H4MPT  (cytosol)
   Genes: mmp1191

20. Hydrogen:5,10-methenyltetrahydromethanopterin oxidoreductase (rxn06696_c0), EC 1.12.98.2
   H2 + 5_10-Methenyltetrahydromethanopterin <-> H + 5_10-Methylenetetrahydromethanopterin  (cytosol)
   Genes: mmp0127